Cardiolipin Biosynthesis CL(a-13:0/15:0/16:0/i-21:0) (SMP0232015)

Organism: Homo sapiens
Category: Metabolite Pathway / Metabolic

Description
Cardiolipin (CL) is an important component of the inner mitochondrial membrane where it constitutes about 20% of the total lipid composition. It is essential for the optimal function of numerous enzymes that are involved in mitochondrial energy metabolism (Wikipedia). Cardiolipin biosynthesis occurs mainly in the mitochondria, but there also exists an alternative synthesis route for CDP-diacylglycerol that takes place in the endoplasmic reticulum. This second route may supplement this pathway. All membrane-localized enzymes are coloured dark green in the image. First, dihydroxyacetone phosphate (or glycerone phosphate) from glycolysis is used by the cytosolic enzyme glycerol-3-phosphate dehydrogenase [NAD(+)] to synthesize sn-glycerol 3-phosphate. Second, the mitochondrial outer membrane enzyme glycerol-3-phosphate acyltransferase esterifies an acyl-group to the sn-1 position of sn-glycerol 3-phosphate to form 1-acyl-sn-glycerol 3-phosphate (lysophosphatidic acid or LPA). Third, the enzyme 1-acyl-sn-glycerol-3-phosphate acyltransferase converts LPA into phosphatidic acid (PA or 1,2-diacyl-sn-glycerol 3-phosphate) by esterifying an acyl-group to the sn-2 position of the glycerol backbone. PA is then transferred to the inner mitochondrial membrane to continue cardiolipin synthesis. Fourth, magnesium-dependent phosphatidate cytidylyltransferase catalyzes the conversion of PA into CDP-diacylglycerol. Fifth, CDP-diacylglycerol--glycerol-3-phosphate 3-phosphatidyltransferase synthesizes phosphatidylglycerophosphate (PGP). Sixth, phosphatidylglycerophosphatase and protein-tyrosine phosphatase dephosphorylates PGP to form phosphatidylglycerol (PG). Last, cardiolipin synthase catalyzes the synthesis of cardiolipin by transferring a phosphatidyl group from a second CDP-diacylglycerol to PG. It requires a divalent metal cation cofactor.

Reactions among these elements
1. Dihydroxyacetone phosphate + NADH => Glycerol 3-phosphate + NAD; enzyme: Glycerol-3-phosphate dehydrogenase [NAD(+)], cytoplasmic (GPD1)
2. Anteisotridecanoyl-CoA + Glycerol 3-phosphate => Coenzyme A + LysoPA(a-13:0/0:0); enzyme: Glycerol-3-phosphate acyltransferase (GPAM)

Proteins
Glycerol-3-phosphate dehydrogenase [NAD(+)], cytoplasmic (GPD1, P21695); 1-Acyl-sn-glycerol-3-phosphate acyltransferase epsilon (AGPAT5, Q9NUQ2); Phosphatidate cytidylyltransferase 2 (CDS2, O95674); CDP-diacylglycerol--glycerol-3-phosphate 3-phosphatidyltransferase, mitochondrial (PGS1, Q32NB8); Phosphatidylglycerophosphatase and protein-tyrosine phosphatase 1 (PTPMT1, Q8WUK0); Cardiolipin synthase (CRLS1, Q9UJA2); Glycerol-3-phosphate acyltransferase

Genes in the diagram
GPAM

Metabolites
Anteisotridecanoyl-CoA; Coenzyme A; Cytidine monophosphate; Cytidine triphosphate; Dihydroxyacetone phosphate; Glycerol 3-phosphate; Hydrogen Ion; LysoPA(a-13:0/0:0); NAD; NADH; Pentadecanoyl-CoA; PG(16:0/16:0); Phosphate; Pyrophosphate; Water

References
PMID 16678169, PMID 21173190, PMID 22409430, PMID 18238778, PMID 16460752, PMID 24549054, PMID 7772607, PMID 14702039, PMID 17974005